Pathway: Vancomycin resistance - Porphyrobacter sp. CACIAM 03H1
KEGG pathway porc01502
Organism: Porphyrobacter sp. CACIAM 03H1 (Prokaryotes > Bacteria > Alphaproteobacteria > Porphyrobacter)
Projected from a reference pathway through KEGG orthologs, so not all of it need apply to this organism.
Only part of this genome's gene assignments is listed here.
Class: Human Diseases > Drug resistance: antimicrobial

[Genes]
- alr (CBR61_10655): alanine racemase [K01775; EC 5.1.1.1]
- murG (CBR61_06565): UDP-N-acetylglucosamine--N-acetylmuramyl-(pentapeptide) pyrophosphoryl-undecaprenol N-acetylglucosamine transferase [K02563; EC 2.4.1.227]
